Pentose and glucuronate interconversions in Enterococcus faecalis
Subsystem of 657310.3 (emmamglass/PATHGENN), a genome-scale metabolic model of Enterococcus faecalis. It holds 12 reactions and 15 genes.
The model file names no subsystems; reactions are grouped by the subsystem or pathway that their identifiers have in BiGG, VMH, KEGG or MetaCyc, so a group may be only a fragment of its pathway.
The model names genes by KEGG entries, such as efa:EF3135. These are probably homologs, not this organism's own genes.

1. D-mannonate hydro-lyase, EC 4.2.1.8
   D-Mannonate -> 2-keto-3-deoxygluconate + H2O  (cytosol)
   Genes: efa:EF3135

2. 2-Dehydro-3-deoxy-D-gluconate:NAD+ 5-oxidoreductase, EC 1.1.1.125, 1.1.1.127
   NAD + 2-keto-3-deoxygluconate <-> 2,5-Diketo-3-deoxy-D-gluconate + NADH + H+  (cytosol)
   Genes: lal:AT746_02835

3. 5-Dehydro-4-deoxy-D-glucuronate ketol-isomerase, EC 5.3.1.17
   5-Dehydro-4-deoxy-D-glucuronate <-> 2,5-Diketo-3-deoxy-D-gluconate  (cytosol)
   Genes: efs:EFS1_0306

4. GALU, EC 2.7.7.9
   UTP + Glucose-1-phosphate <-> PPi + UDP-glucose  (cytosol)
   Genes: efa:EF1746

5. D-xylose:NADP+ 1-oxidoreductase, EC 1.1.1.179
   beta-D-Xylose + NADP <-> D-Xylonolactone + NADPH + H+  (cytosol)
   Genes: pkb:B4V02_20495 or pta:HPL003_12505 or pms:KNP414_02990

6. D-xylose:NAD+ 1-oxidoreductase, EC 1.1.1.121
   NAD + beta-D-Xylose <-> NADH + H+ + D-Xylonolactone  (cytosol)
   Genes: pms:KNP414_02990

7. Ribulose Phosphate 3 Epimerase, EC 5.-.-.-, 5.1.3.1, 5.1.3.22
   L-ribulose-5-phosphate <-> L-Xylulose 5-phosphate  (cytosol)
   Genes: siv:SSIL_2362 or ssil:SOLI23_06880 or ene:ENT_05540

8. 2,5-dioxopentanoate:NADP+ 5-oxidoreductase, EC 1.2.1.26, 1.2.1.3
   2,5-Dioxopentanoate + H2O + NADP <-> NADPH + 2-Oxoglutarate + 2 H+  (cytosol)
   Genes: ene:ENT_03190

9. L-ribulose-5-phosphate 4-epimerase, EC 5.1.3.4
   L-ribulose-5-phosphate <-> D-Xylulose5-phosphate  (cytosol)
   Genes: ene:ENT_05550

10. Atp:L-Xylulose 1-Phosphotransferase, EC 2.7.1.5
   L-Lyxulose + ATP <-> ADP + H+ + L-Xylulose 1-phosphate  (cytosol)
   Genes: efs:EFS1_0313

11. L-Xylulose 1-Phosphate Glycolaldehyde-Lyase (Glycerone-Phosphate-Forming), EC 4.1.2.19
   L-Xylulose 1-phosphate <-> Glycerone-phosphate + Glycolaldehyde  (cytosol)
   Genes: efi:OG1RF_10321

12. 3-dehydro-L-gulonate-6-phosphate carboxy-lyase, EC 4.1.1.85
   3-keto-L-gulonate-6-phosphate + H+ -> CO2 + L-Xylulose 5-phosphate  (cytosol)
   Genes: efa:EF1129